sulfolactate degradation II in Enterobacter hormaechei
Subsystem of Enterobacter-Hormaechei (paromita98/RECONSTRUCTION-OF-GENOME-SCALE-METABOLIC-MODEL), a genome-scale metabolic model of Enterobacter hormaechei. It holds 3 reactions and 3 genes.

reaction | equation | compartment | EC | gene rule | PMID
acetyl-CoA:phosphate acetyltransferase | Phosphate + Acetyl-CoA <-> CoA + Acetylphosphate | cytosol | 2.3.1.8 | NZ_CP035385_1_3298220_3300358 | -
sulfopyruvate carboxy-lyase | H+ + 3-Sulfopyruvate -> CO2 + Sulfoacetaldehyde | cytosol | 4.1.1.79 | NZ_CP035385_1_2920197_2919238 | -
acetyl-phosphate:sulfite S-acetyltransferase (acyl-phosphate hydrolysing, 2-oxoethyl-forming) | Phosphate + Sulfoacetaldehyde -> Acetylphosphate + Sulfite | cytosol | 2.3.3.15, 4.4.1.12 | NZ_CP035385_1_711455_713101 | -